AGORA2 Enterococcus faecalis FA2 2: Peptide metabolism
Organism: Enterococcus faecalis FA2 2
18 reactions and 2 genes.

reaction | equation | compartment | EC | gene rule | PMID
Hydrolysis of L-alanyl-L-aspartate | L-alanyl-L-aspartate + H2O ⇌ L-alanine + L-aspartate | cytosol | 3.4.11.23 | UCI_RS15060 or UCI_RS09465 | -
Hydrolysis of L-alanyl-L-glutamine | L-alanyl-L-glutamine + H2O ⇌ L-alanine + L-glutamine | cytosol | 3.4.11.23 | UCI_RS15060 or UCI_RS09465 | -
Hydrolysis of L-alanyl-L-glutamate | L-alanyl-L-glutamate + H2O ⇌ L-alanine + L-glutamate | cytosol | 3.4.11.23 | UCI_RS15060 or UCI_RS09465 | -
Hydrolysis of L-alanylglycine | L-alanylglycine + H2O ⇌ L-alanine + Glycine | cytosol | 3.4.11.23 | UCI_RS15060 or UCI_RS09465 | -
Hydrolysis of L-alanyl-L-histidine | L-alanyl-L-histidine + H2O ⇌ L-alanine + L-histidine | cytosol | 3.4.11.23 | UCI_RS15060 or UCI_RS09465 | -
Hydrolysis of L-alanyl-L-leucine | L-alanyl-L-leucine + H2O ⇌ L-alanine + L-leucine | cytosol | 3.4.11.23 | UCI_RS15060 or UCI_RS09465 | -
Hydrolysis of L-alanyl-L-threonine | L-alanyl-L-threonine + H2O ⇌ L-alanine + L-threonine | cytosol | 3.4.11.23 | UCI_RS15060 or UCI_RS09465 | -
Hydrolysis of L-methionyl-L-alanine | H2O + L-methionyl-L-alanine ⇌ L-alanine + L-methionine | cytosol | 3.4.11.23 | UCI_RS15060 or UCI_RS09465 | -
Hydrolysis of Glycyl-L-methionine | Glycyl-L-methionine + H2O ⇌ Glycine + L-methionine | cytosol | 3.4.11.23 | UCI_RS15060 or UCI_RS09465 | -
Hydrolysis of Glycyl-L-asparagine | Glycyl-L-asparagine + H2O ⇌ L-asparagine + Glycine | cytosol | 3.4.11.23 | UCI_RS15060 or UCI_RS09465 | -
Hydrolysis of Glycyl-L-aspartate | Glycyl-L-aspartate + H2O ⇌ L-aspartate + Glycine | cytosol | 3.4.11.23 | UCI_RS15060 or UCI_RS09465 | -
Hydrolysis of Glycyl-L-glutamine | Glycyl-L-glutamine + H2O ⇌ L-glutamine + Glycine | cytosol | 3.4.11.23 | UCI_RS15060 or UCI_RS09465 | -
Hydrolysis of Glycyl-L-glutamate | Glycyl-L-glutamate + H2O ⇌ L-glutamate + Glycine | cytosol | 3.4.11.23 | UCI_RS15060 or UCI_RS09465 | -
Hydrolysis of Glycylleucine | Glycylleucine + H2O ⇌ Glycine + L-leucine | cytosol | 3.4.11.2 | UCI_RS15060 or UCI_RS09465 | -
Hydrolysis of Glycylphenylalanine | Glycylphenylalanine + H2O ⇌ Glycine + L-phenylalanine | cytosol | 3.4.11.2 | UCI_RS15060 or UCI_RS09465 | -
Hydrolysis of Prolylglycine | Glycylproline + H2O ⇌ Glycine + L-proline | cytosol | 3.4.13.18 | UCI_RS15060 or UCI_RS09465 | -
Hydrolysis of Glycyl-L-tyrosine | Glycyl-L-tyrosine + H2O ⇌ Glycine + L-tyrosine | cytosol | 3.4.11.23 | UCI_RS15060 or UCI_RS09465 | -
Gly-Cys aminopeptidase | Gly-Cys + H2O → L-cysteine + Glycine | cytosol | - | UCI_RS15060 or UCI_RS09465 | -

Genes: UCI_RS15060, UCI_RS09465